One subsystem of KBase model GCF_000328765.2, a genome-scale metabolic model of Tepidanaerobacter acetatoxydans Re1: 3 reactions and 4 genes.
The model file names no subsystems; reactions are grouped by the subsystem or pathway that their identifiers have in BiGG, VMH, KEGG or MetaCyc, so a group may be only a fragment of its pathway.

- H2O + L-Tryptophan => NH3 + Pyruvate + indol in the cytosol. L-tryptophan indole-lyase (deaminating; pyruvate-forming) (EC 4.1.99.1), encoded by TEPIRE1_RS09355 and TEPIRE1_RS11720.
- H2O + N-Formylkynurenine <=> Formate + H+ + L-Kynurenine in the cytosol. N-Formyl-L-kynurenine amidohydrolase (EC 3.5.1.9), encoded by TEPIRE1_RS09715.
- H2O + Indole-3-acetamide => NH3 + Indoleacetate in the cytosol. Indole-3-acetamide amidohydrolase (EC 3.5.1.4), encoded by TEPIRE1_RS09975.

Genes: TEPIRE1_RS09355, TEPIRE1_RS11720, TEPIRE1_RS09715, TEPIRE1_RS09975

Subsystem: Tryptophan metabolism